One subsystem of 1631346.7 (emmamglass/ProbioticsAndWomensHealth), a genome-scale metabolic model of Rubeoparvulum massiliense: 14 reactions and 15 genes.
The model file names no subsystems; reactions are grouped by the subsystem or pathway that their identifiers have in BiGG, VMH, KEGG or MetaCyc, so a group may be only a fragment of its pathway.
Identifiers like gah:GAH_01892 are KEGG genes, often of other species, which seem to stand in for this genome's matching genes.

reaction | equation | compartment | EC | gene rule | PMID
(2S)-Lactyl-2-Diphospho-5'-Guanosine:7,8-Didemethyl-8-Hydroxy-5-Deazariboflavin Lactylphosphotransferase | 7,8-didemethyl-8-hydroxy-5-deazariboflavin + lactyl-(2)-diphospho-(5')-guanosine => 10-[(2S,3S,4R)-5-{[(1S)-1-carboxylatoethyl phosphonato]oxy}-2,3,4-trihydroxypentyl]-8-hydroxy- 2,4-dioxo-2H,3H,4H,10H-pyrimido[4,5-b]quinolin-3-ide + GMP + H+ | cytosol | 2.7.8.28 | gah:GAH_01892 | -
rxn07849 | Formylmethanofuran + H2O <=> Formate + Methanofuran | cytosol | 1.2.99.5 | afu:AF_0433 | -
Formate dehydrogenase (NADP+) | NADP + Formate => NADPH + CO2 | cytosol | 1.17.1.10, 1.2.1.43 | nmk:CHR53_17840 | -
Coenzyme B:coenzyme M:methanophenazine oxidoreductase | CoM-S-S-CoB + Dihydromethanophenazine <=> HTP + Methanophenazine + CoM | cytosol | 1.8.98.1 | wfu:AXE80_10510 | -
5,10-methylenetetrahydromethanopterin:glycine hydroxymethyltransferase | H4MPT + L-Serine <=> 5,10-Methylenetetrahydromethanopterin + H2O + Glycine | cytosol | 2.1.2.-, 2.1.2.1 | anx:ACH33_01445 | -
RXN-2962 | S-(Hydroxymethyl)glutathione + NAD <=> S-Formylglutathione + NADH + H+ | cytosol | 1.-.-.-, 1.1.1.284 | gsr:GS3922_11715 | -
L-glutamate:coenzyme gamma-F420-2 (ADP-forming) | Coenzyme F420 + ATP + L-Glutamate => 5-O-({[(2S)-1-{[(1S)-1-carboxylato-4-{[(1S)-1-carboxylato-4-{[(1S)-1,3-dicarboxylatopropyl]amino}-4-oxobutyl]amino}-4-oxobutyl]amino}-1-oxopropan-2-yl]oxy}phosphinato)-1-deoxy-1-(8-hydroxy-2,4-dioxo-2H-pyrimido[4,5-b]quinolin-3-id-10(4H)-yl)-D-ribitol + ADP + Phosphate + H+ | cytosol | 6.3.2.32 | ppis:B1L02_10160 | -
Fructose-Bisphosphate Aldolase, Putative | Glycerone-phosphate + Glyceraldehyde3-phosphate <=> D-fructose-1,6-bisphosphate | cytosol | 4.1.2.13 | keb:GXN75_16995 | -
Fructose-1,6-Bisphosphatase, Putative / D-Fructose-1,6-Bisphosphate 1-Phosphohydrolase, Putative / Fbpase, Putative | D-fructose-1,6-bisphosphate + H2O <=> D-fructose-6-phosphate + Phosphate | cytosol | 3.1.3.11 | fpn:ABE65_020225 | -
Phosphofructokinase | ATP + D-fructose-6-phosphate <=> ADP + H+ + D-fructose-1,6-bisphosphate | cytosol | 2.7.1.11 | agn:AFK25_11640 | -
Methylamine:L-glutamate N-methyltransferase | Methanamine + L-Glutamate <=> N-Methyl-L-glutamate + NH3 | cytosol | 2.1.1.21 | mmil:sm9_1454 | -
Hydrogen:Coenzyme F420 Oxidoreductase | H+ + Coenzyme F420 + H2 <=> Reduced coenzyme F420 | cytosol | 1.12.98.1 | metf:CFE53_03465 or mif:Metin_0514 | -
(R)-2-phospho-3-sulfolactate phosphohydrolase | (2R)-Phosphosulfolactate + H2O => (2R)-3-Sulfolactate + Phosphate | cytosol | 3.1.3.71 | bbe:BBR47_23180 | -
(2R)-O-phospho-3-sulfolactate sulfo-lyase | (2R)-Phosphosulfolactate <=> Phosphoenolpyruvate + Sulfite | cytosol | 4.4.1.19 | keb:GXN75_07905 | -

Genes: gah:GAH_01892, fpn:ABE65_020225, afu:AF_0433, wfu:AXE80_10510, anx:ACH33_01445, gsr:GS3922_11715, nmk:CHR53_17840, ppis:B1L02_10160, keb:GXN75_16995, mmil:sm9_1454, metf:CFE53_03465, mif:Metin_0514, agn:AFK25_11640, bbe:BBR47_23180, keb:GXN75_07905

Subsystem: Methane metabolism